# Galactitol and Galactonate Degradation (SMP0401898)

Organism: Haemophilus parainfluenzae T3T1
Category: Metabolite Pathway / Metabolic
Propagated by homology from SMP0000840

## Summary
Escherichia coli can solely use D-galactonate as a carbon and energy source. The initial step, after the transport of galactonic acid into the cell is the dehydration of D-galactonate to 2-dehydro-3-deoxy-D-galactonate by D-galactonate dehydratase. Subsequent phosphorylation by 2-dehydro-3-deoxygalactonate kinase and aldol cleavage by 2-oxo-3-deoxygalactonate 6-phosphate aldolase produces pyruvate and D-glyceraldehyde-3-phosphate, which enter central metabolism. Galactitol can also be utilized by E. coli K-12 as the sole source of carbon and energy. Each enters the cell via a specific phosphotransferase system, so the first intracellular species is D-galactitol-1-phosphate or D-galactitol-6-phosphate, which are identical. This sugar alcohol phosphate becomes the substrate for a dehydrogenase that oxidizes its 2-alcohol group to a keto group. Galactitol-1-phosphate is dehydrogenated to tagatose-6-phosphate which is then acted on by a kinase and an aldose and eventually is converted to glycolysis intermediates.